Pathway: Carotenoid biosynthesis - Hymenobacter sp. BT18
KEGG pathway hrs00906
Organism: Hymenobacter sp. BT18 (Prokaryotes > Bacteria > Bacteroidota > Hymenobacter)
The steps and any description are KEGG's general ones. This genome's genes are matched to them by orthology.
Class: Metabolism > Metabolism of terpenoids and polyketides

Lycopene biosynthesis, geranylgeranyl-PP => lycopene (module M00097, complete in this genome)
1) Geranylgeranyl diphosphate => Prephytoene diphosphate. 2 Geranylgeranyl diphosphate <=> Diphosphate + Prephytoene diphosphate (R02065, EC 2.5.1.32). Catalysed by 15-cis-phytoene synthase: HER32_16955.
2) Prephytoene diphosphate => 15-cis-Phytoene. Prephytoene diphosphate <=> Diphosphate + 15-cis-Phytoene (R04218, EC 2.5.1.32). Catalysed by 15-cis-phytoene synthase: HER32_16955.
3) 15-cis-Phytoene => 15,9'-dicis-Phytofluene. Reaction R09653. No gene is listed for this step.
4) 15,9'-dicis-Phytofluene => 9,15,9'-tricis-zeta-Carotene. Reaction R09654. No gene is listed for this step.
5) 9,15,9'-tricis-zeta-Carotene => 9,9'-dicis-zeta-Carotene. Reaction R09655. No gene is listed for this step.
6) 9,9'-dicis-zeta-Carotene => 7,9,9'-tricis-Neurosporene. Reaction R09656. No gene is listed for this step.
7) 7,9,9'-tricis-Neurosporene => 7,9,7',9'-tetracis-Lycopene. Reaction R09658. No gene is listed for this step.
8) 7,9,7',9'-tetracis-Lycopene => Lycopene. Reaction R07512. No gene is listed for this step.
9) From the product of step 2: 15-cis-Phytoene => all-trans-Phytofluene. 15-cis-Phytoene + Acceptor <=> all-trans-Phytofluene + Reduced acceptor (R09692, EC 1.3.99.28, 1.3.99.29, 1.3.99.31). Catalysed by phytoene desaturase: crtI (HER32_16950), HER32_02965.
10) all-trans-Phytofluene => all-trans-zeta-Carotene. all-trans-Phytofluene + Acceptor <=> all-trans-zeta-Carotene + Reduced acceptor (R04787, EC 1.3.99.28, 1.3.99.29, 1.3.99.31). Catalysed by phytoene desaturase: crtI, HER32_02965.
11) all-trans-zeta-Carotene => all-trans-Neurosporene. all-trans-zeta-Carotene + Reduced acceptor + Oxygen <=> all-trans-Neurosporene + 2 H2O + Acceptor (R04798, EC 1.3.99.26, 1.3.99.28, 1.3.99.31). Catalysed by phytoene desaturase: crtI, HER32_02965.
12) all-trans-Neurosporene => Lycopene. all-trans-Neurosporene + Reduced acceptor + Oxygen <=> Lycopene + Acceptor + 2 H2O (R04800, EC 1.3.99.26, 1.3.99.31). Catalysed by phytoene desaturase: crtI, HER32_02965.

Astaxanthin biosynthesis, beta-carotene => astaxanthin (module M01044, complete in this genome)
1) beta-Carotene => Echinenone. beta-Carotene + 2 Reduced acceptor + 2 Oxygen <=> Echinenone + 2 Acceptor + 3 H2O (R05345, EC 1.14.99.63). Catalysed by beta-carotene/zeaxanthin 4-ketolase: HER32_16970.
2) Echinenone => Canthaxanthin. Echinenone + 2 Reduced acceptor + 2 Oxygen <=> Canthaxanthin + 2 Acceptor + 3 H2O (R07563, EC 1.14.99.63). Catalysed by beta-carotene/zeaxanthin 4-ketolase: HER32_16970.
3) Canthaxanthin => Phoenicoxanthin. Canthaxanthin + 2 Reduced ferredoxin + H+ + Oxygen <=> Phoenicoxanthin + 2 Oxidized ferredoxin + H2O (R07568, EC 1.14.15.24). Catalysed by beta-carotene 3-hydroxylase: HER32_16935.
4) Phoenicoxanthin => Astaxanthin. Phoenicoxanthin + 2 Reduced ferredoxin + H+ + Oxygen <=> Astaxanthin + 2 Oxidized ferredoxin + H2O (R07572, EC 1.14.15.24). Catalysed by beta-carotene 3-hydroxylase: HER32_16935.

Zeaxanthin biosynthesis, lycopene => beta-carotene => zeaxanthin (module M01045, complete in this genome)
1) Lycopene <=> gamma-Carotene (R05341, EC 5.5.1.19). Catalysed by lycopene beta-cyclase: HER32_10825.
2) gamma-Carotene <=> beta-Carotene (R03824, EC 5.5.1.19). Catalysed by lycopene beta-cyclase: HER32_10825.
3) beta-Carotene => beta-Cryptoxanthin. beta-Carotene + 2 Reduced ferredoxin + H+ + Oxygen <=> beta-Cryptoxanthin + 2 Oxidized ferredoxin + H2O (R07558, EC 1.14.15.24). Catalysed by beta-carotene 3-hydroxylase: HER32_16935.
4) beta-Cryptoxanthin => Zeaxanthin. beta-Cryptoxanthin + 2 Reduced ferredoxin + H+ + Oxygen <=> Zeaxanthin + 2 Oxidized ferredoxin + H2O (R07559, EC 1.14.15.24). Catalysed by beta-carotene 3-hydroxylase: HER32_16935.

Lutein biosynthesis, plants, lycopene => lutein (module M01040, partly present)
1) Lycopene => delta-Carotene. Reaction R06963. No gene is listed for this step.
2) delta-Carotene <=> alpha-Carotene (R06962, EC 5.5.1.19). Catalysed by lycopene beta-cyclase: HER32_10825.
3) alpha-Carotene => Zeinoxanthin. alpha-Carotene + 2 Reduced ferredoxin + H+ + Oxygen <=> Zeinoxanthin + 2 Oxidized ferredoxin + H2O (R07530, EC 1.14.15.24). Catalysed by beta-carotene 3-hydroxylase: HER32_16935.
4) Zeinoxanthin => Lutein. Reaction R07531. No gene is listed for this step.

Further reactions
* 4,4'-Diaponeurosporen-4-al => 4,4'-Diaponeurosporenic acid. 4,4'-Diaponeurosporen-4-al + Reduced acceptor + Oxygen <=> 4,4'-Diaponeurosporenic acid + Acceptor + H2O (R09728, EC 1.2.99.-). Catalysed by diapolycopene oxygenase: crtI (HER32_10695).
* Prephytoene diphosphate => 15-cis-Phytoene. Prephytoene diphosphate <=> all-trans-Phytoene + Diphosphate (R07270, EC 2.5.1.32). Catalysed by 15-cis-phytoene synthase: HER32_16955.
* all-trans-Neurosporene <=> beta-Zeacarotene (R04801, EC 5.5.1.19). Catalysed by lycopene beta-cyclase: HER32_10825.
* beta-Zeacarotene <=> 7,8-Dihydro-beta-carotene (R07856, EC 5.5.1.19). Catalysed by lycopene beta-cyclase: HER32_10825.
* 4,4'-Diaponeurosporene => 4,4'-Diaponeurosporenic acid. 4,4'-Diaponeurosporene + 3 Reduced acceptor + 3 Oxygen <=> 4,4'-Diaponeurosporenic acid + 3 Acceptor + 4 H2O (R07654). Catalysed by diapolycopene oxygenase: crtI.
* 4,4'-Diapolycopene => 4,4'-Diapolycopenedial. 4,4'-Diapolycopene + 4 Reduced acceptor + 4 Oxygen <=> 4,4'-Diapolycopenedial + 4 Acceptor + 6 H2O (R09671, EC 1.14.99.44). Catalysed by diapolycopene oxygenase: crtI.
* (3R,2'S)-Myxol 2'-alpha-L-fucoside => (3S,2'S)-4-Ketomyxol 2'-alpha-L-fucoside. (3R,2'S)-Myxol 2'-alpha-L-fucoside + 2 Reduced acceptor + 2 Oxygen <=> (3S,2'S)-4-Ketomyxol 2'-alpha-L-fucoside + 2 Acceptor + 3 H2O (R07557, EC 1.14.99.64). Catalysed by beta-carotene/zeaxanthin 4-ketolase: HER32_16970.
* alpha-Cryptoxanthin => Lutein. alpha-Cryptoxanthin + 2 Reduced ferredoxin + H+ + Oxygen <=> Lutein + 2 Oxidized ferredoxin + H2O (R07851, EC 1.14.15.24). Catalysed by beta-carotene 3-hydroxylase: HER32_16935.
* Echinenone => 3'-Hydroxyechinenone. Echinenone + 2 Reduced ferredoxin + H+ + Oxygen <=> 3'-Hydroxyechinenone + 2 Oxidized ferredoxin + H2O (R07561, EC 1.14.15.24). Catalysed by beta-carotene 3-hydroxylase: HER32_16935.
* 3'-Hydroxyechinenone => Phoenicoxanthin. 3'-Hydroxyechinenone + 2 Reduced acceptor + 2 Oxygen <=> Phoenicoxanthin + 2 Acceptor + 3 H2O (R07566, EC 1.14.99.64). Catalysed by beta-carotene/zeaxanthin 4-ketolase: HER32_16970.
* 3'-Hydroxyechinenone => Adonixanthin. 3'-Hydroxyechinenone + 2 Reduced ferredoxin + H+ + Oxygen <=> Adonixanthin + 2 Oxidized ferredoxin + H2O (R07569, EC 1.14.15.24). Catalysed by beta-carotene 3-hydroxylase: HER32_16935.
* Adonixanthin => Astaxanthin. Adonixanthin + 2 Reduced acceptor + 2 Oxygen <=> Astaxanthin + 2 Acceptor + 3 H2O (R07573, EC 1.14.99.64). Catalysed by beta-carotene/zeaxanthin 4-ketolase: HER32_16970.
* Echinenone => 3-Hydroxyechinenone. Echinenone + 2 Reduced ferredoxin + H+ + Oxygen <=> 3-Hydroxyechinenone + 2 Oxidized ferredoxin + H2O (R07562, EC 1.14.15.24). Catalysed by beta-carotene 3-hydroxylase: HER32_16935.
* 3-Hydroxyechinenone => Phoenicoxanthin. 3-Hydroxyechinenone + 2 Reduced acceptor + 2 Oxygen <=> Phoenicoxanthin + 2 Acceptor + 3 H2O (R07567, EC 1.14.99.63). Catalysed by beta-carotene/zeaxanthin 4-ketolase: HER32_16970.
* 3-Hydroxyechinenone => Adonixanthin. 3-Hydroxyechinenone + 2 Reduced ferredoxin + H+ + Oxygen <=> Adonixanthin + 2 Oxidized ferredoxin + H2O (R07570, EC 1.14.15.24). Catalysed by beta-carotene 3-hydroxylase: HER32_16935.
* Zeaxanthin => Adonixanthin. Zeaxanthin + 2 Reduced acceptor + 2 Oxygen <=> Adonixanthin + 2 Acceptor + 3 H2O (R07571, EC 1.14.99.64). Catalysed by beta-carotene/zeaxanthin 4-ketolase: HER32_16970.
* beta-Cryptoxanthin => 3'-Hydroxyechinenone. beta-Cryptoxanthin + 2 Reduced acceptor + 2 Oxygen <=> 3'-Hydroxyechinenone + 2 Acceptor + 3 H2O (R07564, EC 1.14.99.63). Catalysed by beta-carotene/zeaxanthin 4-ketolase: HER32_16970.
* beta-Cryptoxanthin => 3-Hydroxyechinenone. beta-Cryptoxanthin + 2 Reduced acceptor + 2 Oxygen <=> 3-Hydroxyechinenone + 2 Acceptor + 3 H2O (R07565, EC 1.14.99.64). Catalysed by beta-carotene/zeaxanthin 4-ketolase: HER32_16970.

Modules complete in this genome
* Lycopene biosynthesis, geranylgeranyl-PP => lycopene (M00097)
* Astaxanthin biosynthesis, beta-carotene => astaxanthin (M01044)
* Zeaxanthin biosynthesis, lycopene => beta-carotene => zeaxanthin (M01045)
